Squalene and cholesterol synthesis in Streptococcus mutans SA38
Subsystem of AGORA2 Streptococcus mutans SA38, a genome-scale metabolic model of Streptococcus mutans SA38, version 2.01. It holds 7 reactions and 17 genes.

1. (2E,6E)-farnesyl-diphosphate diphosphate-lyase(alpha-farnesene-forming) (FDPDPL)
   Farnesyl diphosphate <-> alpha-Farnesene + Diphosphate  (cytosol)
   Genes: WP_002266038.1 or SMU103_RS04320

2. Hydroxymethylglutaryl CoA reductase (ir) (HMGCOARxi), EC 1.1.1.88
   2 H+ + Hydroxymethylglutaryl-CoA + 2 NADH -> CoA + (R)-mevalonate + 2 NAD+  (cytosol)
   Genes: SMU103_RS01075
   MetaNetX MNXR14942

3. Mevalonate Kinase (ATP) Cytosol (MEVK1c)
   ATP + (R)-mevalonate -> (R)-5-phosphonatomevalonate(3-) + ADP + H+  (cytosol)
   Genes: (WP_002265109.1 or SMU103_RS05620) or (WP_002265698.1 or SMU103_RS06885)
   MetaNetX MNXR3507

4. Phosphomevalonate Kinase, Cytosol (PMEVKc)
   (R)-5-phosphonatomevalonate(3-) + ATP -> (R)-5-Diphosphomevalonate + ADP  (cytosol)
   Genes: WP_002266468.1 or SMU103_RS01095
   MetaNetX MNXR69766

5. Diphosphomevalonate Decarboxylase, Cytosol (DPMVDc)
   (R)-5-Diphosphomevalonate + ATP -> ADP + CO2 + Isopentenyl diphosphate + phosphate  (cytosol)
   Genes: (SMU103_RS01100 or WP_019316364.1) or WP_002266465.1
   MetaNetX MNXR68753

6. Isopentenyl-Diphosphate D-Isomerase (IPDDI), EC 5.3.3.2
   Isopentenyl diphosphate <-> Dimethylallyl diphosphate  (cytosol)
   Genes: SMU103_RS01090
   Rhea 23287; KEGG R01123; MetaNetX MNXR100796

7. Hydroxymethylglutaryl CoA synthase (HMGCOAS), EC 2.3.3.10
   CoA + H+ + Hydroxymethylglutaryl-CoA <-> Acetoacetyl-CoA + Acetyl-CoA + H2O  (cytosol)
   Genes: SMU103_RS05705 or WP_002266471.1 or SMU103_RS01070 or WP_002265857.1
   MetaNetX MNXR100660